Sphingomonas_phyllosphaerae_5_2_SEED_model (roschlec/phdproject): Primary bile acid biosynthesis
Organism: Sphingomonas phyllosphaerae
7 reactions and 6 genes.
The model file names no subsystems; reactions are grouped by the subsystem or pathway that their identifiers have in BiGG, VMH, KEGG or MetaCyc, so a group may be only a fragment of its pathway.

1. chenodeoxycholoyltaurine amidohydrolase, EC 3.5.1.24, 3.5.1.74
   H2O + Taurochenodeoxycholate ⇌ Taurine + Chenodiol  (cytosol_0)
   Genes: fig|6666666.260994.peg.2244 or fig|6666666.260994.peg.1585

2. Taurocholate amidohydrolase, EC 3.5.1.24
   H2O + Taurocholate ⇌ Taurine + Cholate  (cytosol_0)
   Genes: fig|6666666.260994.peg.1585 or fig|6666666.260994.peg.2244

3. choloyl-CoA hydrolase, EC 3.1.2.27
   H2O + Choloyl-CoA ⇌ CoA + 2 H+ + Cholate  (cytosol_0)
   Genes: fig|6666666.260994.peg.2750

4. Glycocholate amidohydrolase, EC 3.5.1.24
   H2O + Glycocholate ⇌ Glycine + Cholate  (cytosol_0)
   Genes: fig|6666666.260994.peg.2244 or fig|6666666.260994.peg.1585

5. Glycochenodeoxycholate amidohydrolase, EC 3.5.1.24
   H2O + Glycochenodeoxycholate ⇌ Glycine + Chenodiol  (cytosol_0)
   Genes: fig|6666666.260994.peg.1585 or fig|6666666.260994.peg.2244

6. 3alpha 7alpha 12alpha 24 tetrahydroxy 5beta cholestanoyl CoA NAD oxidoreductase, EC 1.1.1.35
   NAD + 3alpha,7alpha,12alpha,24-Tetrahydroxy-5beta-cholestanoyl-CoA ⇌ NADH + H+ + 3alpha,7alpha,12alpha-Trihydroxy-5beta-24-oxocholestanoyl-CoA  (cytosol_0)
   Genes: fig|6666666.260994.peg.1467 or fig|6666666.260994.peg.1275 or fig|6666666.260994.peg.2335

7. 3alpha 7alpha 24 trihydroxy 5beta cholestanoyl CoA NAD oxidoreductase, EC 1.1.1.35
   NAD + 3alpha,7alpha,24-Trihydroxy-5beta-cholestanoyl-CoA ⇌ NADH + H+ + 3alpha,7alpha-Dihydroxy-5beta-24-oxocholestanoyl-CoA  (cytosol_0)
   Genes: fig|6666666.260994.peg.1467 or fig|6666666.260994.peg.2335 or fig|6666666.260994.peg.1275